Organism: Escherichia coli UMN026
Category: Metabolic
Propagated by homology from PW001890

Description
The pathway starts with trans-cinnamate interacting with a hydrogen ion, an oxygen molecule, and a NADH through a cinnamate dioxygenase resulting in a NAD and a cis-3-(3-Carboxyethenyl)-3,5-cyclohexadiene-1,2-diol which then interact together through a 2,3-dihydroxy-2,3-dihydrophenylpropionate dehydrogenase resulting in the release of a hydrogen ion, an NADH molecule and a 2,3 dihydroxy-trans-cinnamate. The second way by which the 2,3 dihydroxy-trans-cinnamate is acquired is through a 3-hydroxy-trans-cinnamate interacting with a hydrogen ion, a NADH and an oxygen molecule through a 3-(3-hydroxyphenyl)propionate 2-hydroxylase resulting in the release of a NAD molecule, a water molecule and a 2,3-dihydroxy-trans-cinnamate. The compound 2,3 dihydroxy-trans-cinnamate then interacts with an oxygen molecule through a 2,3-dihydroxyphenylpropionate 1,2-dioxygenase resulting in a hydrogen ion and a 2-hydroxy-6-oxonona-2,4,7-triene-1,9-dioate. The latter compound then interacts with a water molecule through a 2-hydroxy-6-oxononatrienedioate hydrolase resulting in a release of a hydrogen ion, a fumarate molecule and (2Z)-2-hydroxypenta-2,4-dienoate. The latter compound reacts spontaneously to isomerize into a 2-oxopent-4-enoate. This compound is then hydrated through a 2-oxopent-4-enoate hydratase resulting in a 4-hydroxy-2-oxopentanoate. This compound then interacts with a 4-hydroxy-2-ketovalerate aldolase resulting in the release of a pyruvate, and an acetaldehyde. The acetaldehyde then interacts with a coenzyme A and a NAD molecule through a acetaldehyde dehydrogenase resulting in a hydrogen ion, a NADH and an acetyl-coa which can be incorporated into the TCA cycle

Pathway: 2-Oxopent-4-enoate Metabolism (PW494558)